Chlorocyclohexane and chlorobenzene degradation in Mycobacterium rhodesiae (strain NBB3)
Subsystem of Path2Models BMID000000140245, a genome-scale metabolic model of Mycobacterium rhodesiae (strain NBB3). It holds 15 reactions and 11 genes.
The model assigns no subsystems; reactions are grouped by the KEGG pathway of their KEGG reaction, so a group may be only a fragment of its pathway. Arrows are two-way because the pipeline did not curate directions.

- H2O + trans-dienelactone ⇌ H(+) + maleylacetate in the intracellular. 4-carboxymethylenebut-2-en-4-olide lactonohydrolase (EC 3.1.1.45), encoded by MycrhN_4893 or MycrhN_5069 or MycrhN_5639.
- H2O + 4-carboxylatomethylenebut-2-en-4-olide ⇌ H(+) + maleylacetate in the intracellular. 4-Carboxymethylenebut-2-en-4-olide lactonohydrolase (EC 3.1.1.45), encoded by MycrhN_4893 or MycrhN_5069 or MycrhN_5639.
- 2 H(+) + 2-chloro-cis,cis-muconate(2-) ⇌ 3-chlorocatechol + dioxygen in the intracellular. catechol:oxygen 1,2-oxidoreductase (EC 1.13.11.1), encoded by MycrhN_1739.
- H(+) + 2,3,5-trichloro-cis,cis-muconate(2-) ⇌ dioxygen + 3,4,6-trichlorocatechol in the intracellular. catechol:oxygen 1,2-oxidoreductase (EC 1.13.11.1), encoded by MycrhN_1739.
- 2 H(+) + 3-chloro-cis,cis-muconate(2-) ⇌ 4-chlorocatechol + dioxygen in the intracellular. R04258 (EC 1.13.11.1), encoded by MycrhN_1739.
- H(+) + tetrachloro-cis,cis-muconate(2-) ⇌ dioxygen + tetrachlorocatechol in the intracellular. tetrachlorocatechol:oxygen 1,2-oxidoreductase (EC 1.13.11.1), encoded by MycrhN_1739.
- H2O + (3R,6R)-1,3,4,6-tetrachlorocyclohexa-1,4-diene ⇌ H(+) + 2,4,5-trichlorocyclohexa-2,5-dien-1-ol + Cl(-) in the intracellular. 1,3,4,6-tetrachloro-1,4-cyclohexadiene chlorohydrolase (EC 3.8.1.5), encoded by MycrhN_3875 or MycrhN_4820 or MycrhN_4981.
- H2O + 2,4,5-trichlorocyclohexa-2,5-dien-1-ol ⇌ H(+) + Cl(-) + 2,5-dichloro-2,5-cyclohexadiene-1,4-diol in the intracellular. R05370 (EC 3.8.1.5), encoded by MycrhN_3875 or MycrhN_4820 or MycrhN_4981.
- H(+) + glycolate + Cl(-) ⇌ chloroacetate + H2O in the intracellular. Chloroacetic acid halidohydrolase (EC 3.8.1.10, 3.8.1.2, 3.8.1.3, 3.8.1.9), encoded by MycrhN_1614 or MycrhN_5298 or MetaCyc_GI37_1612_MONOMER or MetaCyc_GI37_5291_MONOMER.
- H2O + beta-hexachlorocyclohexane ⇌ H(+) + Cl(-) + beta-2,3,4,5,6-Pentachlorocyclohexanol in the intracellular. beta-hexachlorocyclohexane halidohydrolase (EC 3.8.1.5), encoded by MycrhN_3875 or MycrhN_4820 or MycrhN_4981.
- H2O + beta-2,3,4,5,6-Pentachlorocyclohexanol ⇌ H(+) + Cl(-) + beta-2,3,5,6-Tetrachloro-1,4-cyclohexanediol in the intracellular. beta-2,3,4,5,6-Pentachlorocyclohexanol halidohydrolase (EC 3.8.1.5), encoded by MycrhN_3875 or MycrhN_4820 or MycrhN_4981.
- H2O + 2,5-dichloro-trans-dienelactone ⇌ H(+) + 2,5-dichloro-4-oxohex-2-enedioate(2-) in the intracellular. 4-carboxymethylenebut-2-en-4-olide lactonohydrolase (EC 3.1.1.45), encoded by MycrhN_4893 or MycrhN_5069 or MycrhN_5639.
- H2O + cis-2-chloro-4-carboxylatomethylenebut-2-en-1,4-olide ⇌ H(+) + 2-chloromaleylacetate in the intracellular. R05511 (EC 3.1.1.45), encoded by MycrhN_4893 or MycrhN_5069 or MycrhN_5639.
- H2O + protoanemonin ⇌ H(+) + cis-Acetylacrylate in the intracellular. Protoanemonin lactonohydrolase (EC 3.1.1.45), encoded by MycrhN_4893 or MycrhN_5069 or MycrhN_5639.
- H2O + 2,3,5-Trichlorodienelactone ⇌ H(+) + 2,3,5-trichloromaleylacetic acid in the intracellular. 2,3,5-trichlorodienelactone lactonohydrolase (EC 3.1.1.45), encoded by MycrhN_4893 or MycrhN_5069 or MycrhN_5639.